A KEGG organism pathway
Organism: Dietzia sp. oral taxon 368 (Prokaryotes > Bacteria > Actinomycetota > Dietzia) (part 2 of 3)
Derived from the reference map by orthology, which does not show that the pathway is active here.

Reaction sequence 17
(1) Chorismate <=> Anthranilate. Chorismate + Ammonia <=> Anthranilate + Pyruvate + H2O (R00985, EC 4.1.3.27). Catalysed by anthranilate synthase component I: C3V38_12610. Alternatively: Chorismate + L-Glutamine <=> Anthranilate + Pyruvate + L-Glutamate (R00986, EC 4.1.3.27). Catalysed by anthranilate synthase component I: C3V38_12610.
(2) Anthranilate <=> N-(5-Phospho-D-ribosyl)anthranilate. N-(5-Phospho-D-ribosyl)anthranilate + Diphosphate <=> Anthranilate + 5-Phospho-alpha-D-ribose 1-diphosphate (R01073, EC 2.4.2.18). Catalysed by anthranilate phosphoribosyltransferase: trpD (C3V38_12025).
(3) N-(5-Phospho-D-ribosyl)anthranilate <=> 1-(2-Carboxyphenylamino)-1-deoxy-D-ribulose 5-phosphate (R03509, EC 5.3.1.24). Catalysed by phosphoribosyl isomerase A: C3V38_12585.
(4) 1-(2-Carboxyphenylamino)-1-deoxy-D-ribulose 5-phosphate <=> Indoleglycerol phosphate. 1-(2-Carboxyphenylamino)-1-deoxy-D-ribulose 5-phosphate <=> Indoleglycerol phosphate + CO2 + H2O (R03508, EC 4.1.1.48). Catalysed by indole-3-glycerol phosphate synthase: C3V38_12620.
(5) Indoleglycerol phosphate <=> L-Tryptophan. L-Serine + Indoleglycerol phosphate <=> L-Tryptophan + D-Glyceraldehyde 3-phosphate + H2O (R02722, EC 4.2.1.20). Catalysed by tryptophan synthase alpha chain: C3V38_12630; tryptophan synthase beta chain: trpB (C3V38_12625); tryptophan synthase beta chain: C3V38_06570.

Reaction sequence 18 (genes listed for only part of it)
(1) D-Glucose 1-phosphate <=> ADP-glucose. ATP + D-Glucose 1-phosphate <=> Diphosphate + ADP-glucose (R00948, EC 2.7.7.27). Catalysed by glucose-1-phosphate adenylyltransferase: C3V38_00005, glgC (C3V38_15735).
(2) ADP-glucose <=> Amylose. Reaction R02421. No gene is listed for this step.
(3) Amylose <=> Starch (R02110, EC 2.4.1.18). Catalysed by 1,4-alpha-glucan branching enzyme: C3V38_15450.
(4) Starch <=> Maltodextrin. Starch + n H2O <=> (n+1) Maltodextrin (R11261, EC 3.2.1.68). Catalysed by isoamylase: glgX (C3V38_12325).
(5) Maltodextrin <=> 1-alpha-D-[(1->4)-alpha-D-Glucosyl](n-1)-alpha-D-glucopyranoside (R01824, EC 5.4.99.15). Catalysed by (1->4)-alpha-D-glucan 1-alpha-D-glucosylmutase: treY (C3V38_12320).
(6) 1-alpha-D-[(1->4)-alpha-D-Glucosyl](n-1)-alpha-D-glucopyranoside <=> alpha,alpha-Trehalose. 1-alpha-D-[(1->4)-alpha-D-Glucosyl](n-1)-alpha-D-glucopyranoside + H2O <=> alpha,alpha-Trehalose + Maltodextrin (R11256, EC 3.2.1.141). Catalysed by maltooligosyltrehalose trehalohydrolase: treZ (C3V38_12290).

Reaction sequence 19 (genes listed for only part of it)
(1) Ammonia <=> L-Glutamine. ATP + L-Glutamate + Ammonia <=> ADP + Orthophosphate + L-Glutamine (R00253, EC 6.3.1.2). Catalysed by glutamine synthetase: C3V38_08310, glnA (C3V38_11855), glnA (C3V38_11890).
(2) L-Glutamine <=> Carbamoyl phosphate. 2 ATP + L-Glutamine + HCO3- + H2O <=> 2 ADP + Orthophosphate + L-Glutamate + Carbamoyl phosphate (R00575, EC 6.3.5.5). Catalysed by carbamoyl-phosphate synthase large subunit: carB (C3V38_14215); carbamoyl-phosphate synthase small subunit: C3V38_14220.
(3) Carbamoyl phosphate <=> L-Citrulline. Carbamoyl phosphate + L-Ornithine <=> Orthophosphate + L-Citrulline (R01398, EC 2.1.3.3). Catalysed by ornithine carbamoyltransferase: argF (C3V38_12905).
(4) L-Citrulline <=> N-(L-Arginino)succinate. ATP + L-Citrulline + L-Aspartate <=> AMP + Diphosphate + N-(L-Arginino)succinate (R01954, EC 6.3.4.5). Catalysed by argininosuccinate synthase: C3V38_12915.
(5) N-(L-Arginino)succinate <=> L-Arginine. N-(L-Arginino)succinate <=> Fumarate + L-Arginine (R01086, EC 4.3.2.1). Catalysed by argininosuccinate lyase: argH (C3V38_12920).
(6) L-Arginine <=> CO2 + Ammonia. Reaction R13308. No gene is listed for this step.

Reaction sequence 20
(1) Chorismate <=> Prephenate (R01715, EC 5.4.99.5). Catalysed by chorismate mutase: C3V38_01280.
(2) Prephenate <=> Phenylpyruvate. Prephenate <=> Phenylpyruvate + H2O + CO2 (R01373, EC 4.2.1.51). Catalysed by prephenate dehydratase: C3V38_07560.
(3) Phenylpyruvate <=> L-Phenylalanine. L-Phenylalanine + 2-Oxoglutarate <=> Phenylpyruvate + L-Glutamate (R00694, EC 2.6.1.9). Catalysed by histidinol-phosphate aminotransferase: C3V38_07850, C3V38_11805, C3V38_12560.

Reaction sequence 21 (genes listed for only part of it)
(1) Lycopene <=> gamma-Carotene (R05341, EC 5.5.1.19). Catalysed by lycopene beta-cyclase: C3V38_13985.
(2) gamma-Carotene <=> beta-Carotene (R03824, EC 5.5.1.19). Catalysed by lycopene beta-cyclase: C3V38_13985.
(3) beta-Carotene <=> beta-Cryptoxanthin. Reaction R07558. No gene is listed for this step.
(4) beta-Cryptoxanthin <=> Zeaxanthin. Reaction R07559. No gene is listed for this step.

Further reactions
- OPC8-CoA <=> trans-2-Enoyl-OPC8-CoA. OPC8-CoA + FAD <=> trans-2-Enoyl-OPC8-CoA + FADH2 (R07888, EC 1.3.3.6). Catalysed by acyl-CoA oxidase: C3V38_08515.
- 3-Oxo-OPC8-CoA <=> OPC6-CoA. OPC6-CoA + Acetyl-CoA <=> CoA + 3-Oxo-OPC8-CoA (R07891, EC 2.3.1.16). Catalysed by acetyl-CoA acyltransferase: C3V38_00365.
- OPC6-CoA <=> trans-2-Enoyl-OPC6-CoA. OPC6-CoA + FAD <=> trans-2-Enoyl-OPC6-CoA + FADH2 (R07892, EC 1.3.3.6). Catalysed by acyl-CoA oxidase: C3V38_08515.
- 3-Oxo-OPC6-CoA <=> OPC4-CoA. OPC4-CoA + Acetyl-CoA <=> CoA + 3-Oxo-OPC6-CoA (R07895, EC 2.3.1.16). Catalysed by acetyl-CoA acyltransferase: C3V38_00365.
- OPC4-CoA <=> trans-2-Enoyl-OPC4-CoA. OPC4-CoA + FAD <=> trans-2-Enoyl-OPC4-CoA + FADH2 (R07896, EC 1.3.3.6). Catalysed by acyl-CoA oxidase: C3V38_08515.
- 3-Oxo-OPC4-CoA <=> (+)-7-Isojasmonic acid CoA. (+)-7-Isojasmonic acid CoA + Acetyl-CoA <=> CoA + 3-Oxo-OPC4-CoA (R07899, EC 2.3.1.16). Catalysed by acetyl-CoA acyltransferase: C3V38_00365.
- 2,3-Dimethyl-5-phytylquinol <=> gamma-Tocopherol (R07502, EC 5.5.1.24). Catalysed by tocopherol cyclase: C3V38_00415.
- 2-Methyl-6-phytylquinol <=> delta-Tocopherol (R07503, EC 5.5.1.24). Catalysed by tocopherol cyclase: C3V38_00415.
- 6-Geranylgeranyl-2,3-dimethylbenzene-1,4-diol <=> gamma-Tocotrienol. gamma-Tocotrienol <=> 6-Geranylgeranyl-2,3-dimethylbenzene-1,4-diol (R10624, EC 5.5.1.24). Catalysed by tocopherol cyclase: C3V38_00415.
- 6-Geranylgeranyl-2-methylbenzene-1,4-diol <=> delta-Tocotrienol. delta-Tocotrienol <=> 6-Geranylgeranyl-2-methylbenzene-1,4-diol (R10623, EC 5.5.1.24). Catalysed by tocopherol cyclase: C3V38_00415.
- Geranylgeranyl diphosphate <=> Prephytoene diphosphate. 2 Geranylgeranyl diphosphate <=> Diphosphate + Prephytoene diphosphate (R02065, EC 2.5.1.32). Catalysed by 15-cis-phytoene synthase: C3V38_02040.
- Prephytoene diphosphate <=> 15-cis-Phytoene. Prephytoene diphosphate <=> Diphosphate + 15-cis-Phytoene (R04218, EC 2.5.1.32). Catalysed by 15-cis-phytoene synthase: C3V38_02040.
- Acetyl-CoA <=> Acetoacetyl-CoA. 2 Acetyl-CoA <=> CoA + Acetoacetyl-CoA (R00238, EC 2.3.1.16, 2.3.1.9). Catalysed by acetyl-CoA C-acetyltransferase: C3V38_00490, C3V38_03935, C3V38_09345, C3V38_09405, C3V38_09425, C3V38_09950, C3V38_15460; acetyl-CoA acyltransferase: C3V38_00365.
- 2-Phosphoglycolate <=> Glycolate. 2-Phosphoglycolate + H2O <=> Glycolate + Orthophosphate (R01334, EC 3.1.3.18). Catalysed by phosphoglycolate phosphatase: C3V38_00945, C3V38_11800.
- Glycolate + Oxygen <=> Glyoxylate + Hydrogen peroxide (R00475, EC 1.1.3.15). Catalysed by glycolate dehydrogenase FAD-linked subunit: C3V38_10330.
- Hydrogen peroxide <=> Oxygen. 2 Hydrogen peroxide <=> Oxygen + 2 H2O (R00009, EC 1.11.1.6). Catalysed by catalase: C3V38_06765, C3V38_08425.
- Glycine <=> L-Serine. 5,10-Methylenetetrahydrofolate + Glycine + H2O <=> Tetrahydrofolate + L-Serine (R00945, EC 2.1.2.1). Catalysed by glycine hydroxymethyltransferase: C3V38_00405.
- Glycine <=> Ammonia. Glycine + Tetrahydrofolate + NAD+ <=> 5,10-Methylenetetrahydrofolate + Ammonia + CO2 + NADH + H+ (R01221, EC 1.4.1.27). Catalysed by glycine cleavage system P protein (glycine dehydrogenase): gcvP (C3V38_13125); dihydrolipoyl dehydrogenase: lpdA (C3V38_03330); glycine cleavage system T protein (aminomethyltransferase): gcvT (C3V38_11930); glycine cleavage system H protein: gcvH (C3V38_13100).
- 2-Methoxy-6-all-trans-polyprenyl-1,4-benzoquinol <=> 5-Methoxy-2-methyl-3-(all-trans-polyprenyl)benzene-1,4-diol. S-Adenosyl-L-methionine + 2-Methoxy-6-all-trans-polyprenyl-1,4-benzoquinol <=> S-Adenosyl-L-homocysteine + 5-Methoxy-2-methyl-3-(all-trans-polyprenyl)benzene-1,4-diol (R09737, EC 2.1.1.201). Catalysed by demethylmenaquinone methyltransferase / 2-methoxy-6-polyprenyl-1,4-benzoquinol methylase: C3V38_02085.
- D-Fructose 6-phosphate <=> D-Mannose 6-phosphate. D-Mannose 6-phosphate <=> D-Fructose 6-phosphate (R00772, EC 5.3.1.8). Catalysed by mannose-6-phosphate isomerase: manA (C3V38_10660).
- D-Mannose 6-phosphate <=> D-Mannose 1-phosphate (R01818, EC 5.4.2.8). Catalysed by phosphomannomutase: C3V38_10525, C3V38_10650.
- D-Mannose 1-phosphate <=> GDP-mannose. GTP + D-Mannose 1-phosphate <=> Diphosphate + GDP-mannose (R00885, EC 2.7.7.13). Catalysed by mannose-1-phosphate guanylyltransferase: C3V38_10620.
- Anthraniloyl-CoA <=> 2-Methylquinolin-4-ol. Anthraniloyl-CoA + 2 Malonyl-CoA <=> 2-Methylquinolin-4-ol + 3 CO2 + 3 CoA (R12049, EC 2.3.1.-). Catalysed by acyl carrier protein: C3V38_11750.
- Indoleglycerol phosphate <=> Indole. Indoleglycerol phosphate <=> Indole + D-Glyceraldehyde 3-phosphate (R02340, EC 4.2.1.20). Catalysed by tryptophan synthase alpha chain: C3V38_12630; tryptophan synthase beta chain: trpB; tryptophan synthase beta chain: C3V38_06570.
- L-Methionine <=> S-Adenosyl-L-methionine. Orthophosphate + Diphosphate + S-Adenosyl-L-methionine <=> ATP + L-Methionine + H2O (R00177, EC 2.5.1.6). Catalysed by S-adenosylmethionine synthetase: C3V38_14185.
- delta-Carotene <=> alpha-Carotene (R06962, EC 5.5.1.19). Catalysed by lycopene beta-cyclase: C3V38_13985.
- Fe-coproporphyrin III <=> Heme. Fe-coproporphyrin III + 2 Hydrogen peroxide <=> Heme + 2 CO2 + 4 H2O (R11522, EC 1.3.98.5). Catalysed by hydrogen peroxide-dependent heme synthase: C3V38_14540.
- L-Arogenate <=> L-Phenylalanine. L-Arogenate <=> L-Phenylalanine + H2O + CO2 (R00691, EC 4.2.1.51). Catalysed by prephenate dehydratase: C3V38_07560.
- Cadaverine => N-Hydroxycadaverine. Cadaverine + FADH2 + Oxygen <=> N-Hydroxycadaverine + FAD + H2O (R13598, EC 1.14.13.-). Catalysed by putrescine/cadaverine/1,3-diaminopropane N-hydroxylase: C3V38_12440.
- L-Histidine => Hercynine. L-Histidine + 3 S-Adenosyl-L-methionine + H+ <=> Hercynine + 3 S-Adenosyl-L-homocysteine (R01169, EC 2.1.1.44). Catalysed by L-histidine Nalpha-methyltransferase: C3V38_03550.
- trans,trans-Farnesyl diphosphate <=> di-trans,poly-cis-Undecaprenyl diphosphate. trans,trans-Farnesyl diphosphate + 8 Isopentenyl diphosphate <=> di-trans,poly-cis-Undecaprenyl diphosphate + 8 Diphosphate (R06447, EC 2.5.1.31). Catalysed by undecaprenyl diphosphate synthase: C3V38_11645.
- Acyl-carrier protein + Malonyl-CoA <=> Malonyl-[acyl-carrier protein]. Malonyl-CoA + Acyl-carrier protein <=> CoA + Malonyl-[acyl-carrier protein] (R01626, EC 2.3.1.39). Catalysed by [acyl-carrier-protein] S-malonyltransferase: C3V38_11755.
- Ultra-long-chain mono-unsaturated 3-oxo-fatty acyl-[acyl-carrier protein] <=> Ultra-long-chain mono-unsaturated (3R)-3-hydroxyacyl-[acyl-carrier protein]. Ultra-long-chain mono-unsaturated (3R)-3-hydroxyacyl-[acyl-carrier protein] + NADP+ <=> Ultra-long-chain mono-unsaturated 3-oxo-fatty acyl-[acyl-carrier protein] + NADPH + H+ (R13267, EC 1.1.1.-). Catalysed by meromycolic acid 3-oxoacyl-[acyl-carrier protein] reductase: C3V38_13875.
- Ultra-long-chain mono-unsaturated trans-2-enoyl-[acyl-carrier protein] <=> Ultra-long-chain mono-unsaturated acyl-[acyl-carrier protein]. Ultra-long-chain mono-unsaturated acyl-[acyl-carrier protein] + NAD+ <=> Ultra-long-chain mono-unsaturated trans-2-enoyl-[acyl-carrier protein] + NADH + H+ (R13269, EC 1.3.1.118). Catalysed by meromycolic acid enoyl-[acyl-carrier protein] reductase: C3V38_13870.
- Ultra-long-chain di-unsaturated 3-oxo-fatty acyl-[acyl-carrier protein] <=> Ultra-long-chain di-unsaturated (3R)-3-hydroxyacyl-[acyl-carrier protein]. Ultra-long-chain di-unsaturated (3R)-3-hydroxyacyl-[acyl-carrier protein] + NADP+ <=> Ultra-long-chain di-unsaturated 3-oxo-fatty acyl-[acyl-carrier protein] + NADPH + H+ (R13271, EC 1.1.1.-). Catalysed by meromycolic acid 3-oxoacyl-[acyl-carrier protein] reductase: C3V38_13875.
- Ultra-long-chain di-unsaturated trans-2-enoyl-[acyl-carrier protein] <=> Ultra-long-chain di-unsaturated acyl-[acyl-carrier protein]. Ultra-long-chain di-unsaturated acyl-[acyl-carrier protein] + NAD+ <=> Ultra-long-chain di-unsaturated trans-2-enoyl-[acyl-carrier protein] + NADH + H+ (R13273, EC 1.3.1.118). Catalysed by meromycolic acid enoyl-[acyl-carrier protein] reductase: C3V38_13870.
- Acetyl-CoA <=> Malonyl-CoA. ATP + Acetyl-CoA + HCO3- <=> ADP + Orthophosphate + Malonyl-CoA (R00742, EC 6.4.1.2). Catalysed by acetyl-CoA carboxylase biotin carboxyl carrier protein: C3V38_10770; acetyl-CoA/propionyl-CoA/long-chain acyl-CoA carboxylase, biotin carboxylase, biotin carboxyl carrier protein: C3V38_10555; acetyl-CoA/propionyl-CoA carboxylase carboxyl transferase subunit: C3V38_11745.
- Acetaldehyde <=> Acetate. Acetaldehyde + NAD+ + H2O <=> Acetate + NADH + H+ (R00710, EC 1.2.1.3). Catalysed by aldehyde dehydrogenase (NAD+): C3V38_04240.
- Acetate <=> Acetyl-CoA. ATP + Acetate + CoA <=> AMP + Diphosphate + Acetyl-CoA (R00235, EC 6.2.1.1). Catalysed by acetyl-CoA synthetase: C3V38_01835, acs (C3V38_08605), C3V38_09635.
- Propanoyl-CoA + Acetyl-CoA <=> 2-Methylacetoacetyl-CoA. Propanoyl-CoA + Acetyl-CoA <=> CoA + 2-Methylacetoacetyl-CoA (R00927, EC 2.3.1.16). Catalysed by acetyl-CoA acyltransferase: C3V38_00365.
- Acetaldehyde <=> Acetate. Acetaldehyde + NADP+ + H2O <=> Acetate + NADPH + H+ (R00711, EC 1.2.1.-). Catalysed by aldehyde dehydrogenase: C3V38_07340.
- Malonyl-CoA <=> Dodecanoyl-[acyl-carrier protein]. Malonyl-CoA + Acetyl-CoA <=> Dodecanoyl-[acyl-carrier protein] (R11671). Catalysed by 3-oxoacyl-[acyl-carrier protein] reductase: C3V38_00345, C3V38_02350, C3V38_03940, C3V38_09315, C3V38_09335; [acyl-carrier-protein] S-malonyltransferase: C3V38_11755.
- Pyruvate <=> Phosphoenolpyruvate. ATP + Pyruvate <=> ADP + Phosphoenolpyruvate (R00200, EC 2.7.1.40). Catalysed by pyruvate kinase: pyk (C3V38_12640).
- Pyruvate <=> Acetyl-CoA. Pyruvate + CoA + NAD+ <=> Acetyl-CoA + CO2 + NADH + H+ (R00209, EC 1.2.1.104). Catalysed by pyruvate dehydrogenase E1 component: aceE (C3V38_11765); dihydrolipoyl dehydrogenase: lpdA; pyruvate dehydrogenase E2 component (dihydrolipoyllysine-residue acetyltransferase): sucB (C3V38_11915).
- Pyruvate <=> Acetyl-CoA. 2 Reduced ferredoxin + Acetyl-CoA + CO2 + 2 H+ <=> 2 Oxidized ferredoxin + Pyruvate + CoA (R01196, EC 1.2.7.11). Catalysed by 2-oxoglutarate/2-oxoacid ferredoxin oxidoreductase subunit alpha: C3V38_08680; 2-oxoglutarate/2-oxoacid ferredoxin oxidoreductase subunit beta: C3V38_08675.
- Oxaloacetate <=> Phosphoenolpyruvate. GTP + Oxaloacetate <=> GDP + Phosphoenolpyruvate + CO2 (R00431, EC 4.1.1.32). Catalysed by phosphoenolpyruvate carboxykinase (GTP): C3V38_04220.
- Oxaloacetate <=> Phosphoenolpyruvate. ITP + Oxaloacetate <=> IDP + Phosphoenolpyruvate + CO2 (R00726, EC 4.1.1.32). Catalysed by phosphoenolpyruvate carboxykinase (GTP): C3V38_04220.
- L-Tyrosine <=> 3-(4-Hydroxyphenyl)pyruvate. L-Tyrosine + 2-Oxoglutarate <=> 3-(4-Hydroxyphenyl)pyruvate + L-Glutamate (R00734, EC 2.6.1.9). Catalysed by histidinol-phosphate aminotransferase: C3V38_07850, C3V38_11805, C3V38_12560.
- all-trans-Neurosporene <=> beta-Zeacarotene (R04801, EC 5.5.1.19). Catalysed by lycopene beta-cyclase: C3V38_13985.
- Isopentenyl diphosphate + Geranyl diphosphate <=> 2-cis,6-trans-Farnesyl diphosphate. Geranyl diphosphate + Isopentenyl diphosphate <=> 2-cis,6-trans-Farnesyl diphosphate + Diphosphate (R08528, EC 2.5.1.68). Catalysed by short-chain Z-isoprenyl diphosphate synthase: C3V38_00425.
- Dimethylallyl diphosphate <=> tRNA containing 6-isopentenyladenosine. Dimethylallyl diphosphate + tRNA adenine <=> Diphosphate + tRNA containing 6-isopentenyladenosine (R01122, EC 2.5.1.75). Catalysed by tRNA dimethylallyltransferase: C3V38_14640.
- Dimethylallyl diphosphate <=> 1-Hydroxy-2-methyl-2-butenyl 4-diphosphate. Dimethylallyl diphosphate + 2 Oxidized ferredoxin + H2O <=> 1-Hydroxy-2-methyl-2-butenyl 4-diphosphate + 2 Reduced ferredoxin + 2 H+ (R08210, EC 1.17.7.4). Catalysed by 4-hydroxy-3-methylbut-2-en-1-yl diphosphate reductase: C3V38_00280.
- L-Valine <=> 3-Methyl-2-oxobutanoic acid. L-Valine + Pyruvate <=> 3-Methyl-2-oxobutanoic acid + L-Alanine (R01215, EC 2.6.1.66). Catalysed by alanine-synthesizing transaminase: C3V38_03880, C3V38_05420.
- 2-Oxoglutarate <=> Succinyl-CoA. 2 Reduced ferredoxin + Succinyl-CoA + CO2 + 2 H+ <=> 2 Oxidized ferredoxin + 2-Oxoglutarate + CoA (R01197, EC 1.2.7.11, 1.2.7.3). Catalysed by 2-oxoglutarate/2-oxoacid ferredoxin oxidoreductase subunit alpha: C3V38_08680; 2-oxoglutarate/2-oxoacid ferredoxin oxidoreductase subunit beta: C3V38_08675.
- 2-Oxoglutarate <=> Succinyl-CoA. 2-Oxoglutarate + CoA + NAD+ <=> Succinyl-CoA + CO2 + NADH + H+ (R08549, EC 1.2.1.105). Catalysed by dihydrolipoyl dehydrogenase: lpdA; multifunctional 2-oxoglutarate metabolism enzyme: kgd (C3V38_15665).
- L-Glutamate <=> 2-Oxoglutarate. 2 L-Glutamate + NADP+ <=> L-Glutamine + 2-Oxoglutarate + NADPH + H+ (R00114, EC 1.4.1.13). Catalysed by glutamate synthase (NADPH) large chain: C3V38_07385; glutamate synthase (NADPH) small chain: gltD (C3V38_07390).
- L-Glutamate <=> L-Glutamyl 5-phosphate. ATP + L-Glutamate <=> ADP + L-Glutamyl 5-phosphate (R00239, EC 2.7.2.11). Catalysed by glutamate 5-kinase: C3V38_11415.
- L-Glutamate <=> N-Acetyl-L-glutamate. Acetyl-CoA + L-Glutamate <=> CoA + N-Acetyl-L-glutamate (R00259, EC 2.3.1.1). Catalysed by glutamate N-acetyltransferase / amino-acid N-acetyltransferase: C3V38_04305; N-acetylglutamate synthase: C3V38_03440.
- N-Acetyl-L-glutamate <=> N-Acetyl-L-glutamate 5-phosphate. ATP + N-Acetyl-L-glutamate <=> ADP + N-Acetyl-L-glutamate 5-phosphate (R02649, EC 2.7.2.8). Catalysed by acetylglutamate kinase: argB (C3V38_12895).
- L-Glutamate + L-Aspartate 4-semialdehyde <=> 2-Oxoglutarate + L-2,4-Diaminobutanoate (R06977, EC 2.6.1.76). Catalysed by diaminobutyrate-2-oxoglutarate transaminase: ectB (C3V38_04370).
- Links L-2,4-Diaminobutanoate and 1,3-Diaminopropane. L-2,4-Diaminobutanoate <=> 1,3-Diaminopropane + CO2 (R07650, EC 4.1.1.86). Catalysed by L-2,4-diaminobutyrate decarboxylase: C3V38_12445.
- Uroporphyrinogen I <=> Coproporphyrinogen I. Uroporphyrinogen I <=> Coproporphyrinogen I + 4 CO2 (R04972, EC 4.1.1.37). Catalysed by uroporphyrinogen decarboxylase: C3V38_14550.
- Coproporphyrinogen III <=> Coproporphyrin III. Coproporphyrinogen III + 3 Oxygen <=> Coproporphyrin III + 3 Hydrogen peroxide (R04178, EC 1.3.3.15). Catalysed by protoporphyrinogen/coproporphyrinogen III oxidase: hemG.
- Protoporphyrin <=> Magnesium protoporphyrin. ATP + Protoporphyrin + Magnesium cation + H2O <=> ADP + Orthophosphate + Magnesium protoporphyrin + 2 H+ (R03877, EC 6.6.1.1). Catalysed by magnesium chelatase subunit D: C3V38_05670; magnesium chelatase subunit I: C3V38_01850.
- Heme <=> Heme O. Heme + H2O + trans,trans-Farnesyl diphosphate <=> Heme O + Diphosphate (R07411, EC 2.5.1.141). Catalysed by heme o synthase: C3V38_14060.
- Heme O <=> Heme A. Heme O + H2O + 2 Acceptor <=> Heme A + 2 Reduced acceptor (R07412, EC 1.17.99.9). Catalysed by heme a synthase: C3V38_14045.
- 3-Phospho-D-glycerate <=> 3-Phospho-D-glyceroyl phosphate. ATP + 3-Phospho-D-glycerate <=> ADP + 3-Phospho-D-glyceroyl phosphate (R01512, EC 2.7.2.3). Catalysed by phosphoglycerate kinase: pgk (C3V38_14100).
- 3-Phospho-D-glycerate <=> 3-Phosphonooxypyruvate. 3-Phospho-D-glycerate + NAD+ <=> 3-Phosphonooxypyruvate + NADH + H+ (R01513, EC 1.1.1.95). Catalysed by D-3-phosphoglycerate dehydrogenase / 2-oxoglutarate reductase: C3V38_15285.
- L-Serine <=> Pyruvate. L-Serine <=> Pyruvate + Ammonia (R00220, EC 4.3.1.19). Catalysed by threonine dehydratase: C3V38_12285.
- L-Serine <=> O-Phospho-L-serine. O-Phospho-L-serine + H2O <=> L-Serine + Orthophosphate (R00582, EC 3.1.3.3). Catalysed by phosphoserine phosphatase: serB (C3V38_11025).
- O-Phospho-L-serine <=> 3-Phosphonooxypyruvate. O-Phospho-L-serine + 2-Oxoglutarate <=> 3-Phosphonooxypyruvate + L-Glutamate (R04173, EC 2.6.1.52). Catalysed by phosphoserine aminotransferase: C3V38_10085.
- L-Cystathionine <=> L-Homocysteine. L-Cystathionine + H2O <=> L-Homocysteine + Ammonia + Pyruvate (R01286, EC 4.4.1.13). Catalysed by cysteine-S-conjugate beta-lyase: C3V38_09965.
- L-Homocysteine <=> L-Methionine. 5-Methyltetrahydrofolate + L-Homocysteine <=> Tetrahydrofolate + L-Methionine (R00946, EC 2.1.1.13). Catalysed by 5-methyltetrahydrofolate--homocysteine methyltransferase: metH (C3V38_13750).
- 2-(2'-Methylthio)ethylmalic acid <=> 3-(2'-Methylthio)ethylmalic acid (R08620, EC 4.2.1.170). Catalysed by 3-isopropylmalate/(R)-2-methylmalate dehydratase large subunit: leuC.
- 2-Oxo-5-methylthiopentanoic acid <=> Homomethionine. 2-Oxo-5-methylthiopentanoic acid + L-Amino acid <=> Homomethionine + 2-Oxo acid (R08622, EC 2.6.1.-). Catalysed by branched-chain amino acid aminotransferase: C3V38_11935.
- L-Homocysteine <=> L-Methionine. 5-Methyltetrahydropteroyltri-L-glutamate + L-Homocysteine <=> Tetrahydropteroyltri-L-glutamate + L-Methionine (R04405, EC 2.1.1.14). Catalysed by 5-methyltetrahydropteroyltriglutamate--homocysteine methyltransferase: C3V38_00240, C3V38_03290.
- D-Glycerate <=> 2-Phospho-D-glycerate. D-Glycerate + ATP <=> 2-Phospho-D-glycerate + ADP (R08572, EC 2.7.1.165). Catalysed by glycerate 2-kinase: C3V38_07360.
- 2-Phospho-D-glycerate <=> Phosphoenolpyruvate. 2-Phospho-D-glycerate <=> Phosphoenolpyruvate + H2O (R00658, EC 4.2.1.11). Catalysed by enolase 1/2/3: C3V38_00700.
- 2-Phospho-D-glycerate <=> 3-Phospho-D-glycerate (R01518, EC 5.4.2.11). Catalysed by 2,3-bisphosphoglycerate-dependent phosphoglycerate mutase: gpmA (C3V38_03170).
- Ammonia <=> L-Glutamine. L-Glutamine + H2O <=> L-Glutamate + Ammonia (R00256, EC 3.5.1.2, 6.3.5.5). Catalysed by glutaminase: C3V38_05375, glsA (C3V38_08960); carbamoyl-phosphate synthase large subunit: carB; carbamoyl-phosphate synthase small subunit: C3V38_14220; phosphoribosylformylglycinamidine synthase subunit PurQ / glutaminase: C3V38_09715.
- L-Proline <=> (S)-1-Pyrroline-5-carboxylate. L-Proline + NAD+ <=> (S)-1-Pyrroline-5-carboxylate + NADH + H+ (R01248, EC 1.5.1.2). Catalysed by pyrroline-5-carboxylate reductase: proC (C3V38_03140).
- L-Proline <=> (S)-1-Pyrroline-5-carboxylate. L-Proline + NADP+ <=> (S)-1-Pyrroline-5-carboxylate + NADPH + H+ (R01251, EC 1.5.1.2). Catalysed by pyrroline-5-carboxylate reductase: proC.
- ATP + Glycerol <=> ADP + sn-Glycerol 3-phosphate (R00847, EC 2.7.1.30). Catalysed by glycerol kinase: glpK (C3V38_10545).
- Links sn-Glycerol 3-phosphate and Glycerol. sn-Glycerol 3-phosphate + H2O <=> Glycerol + Orthophosphate (R00841, EC 3.1.3.21). Catalysed by glycerol-1-phosphatase: C3V38_12960.
- Links 1-Acylglycerol and Glycerol. 1-Acylglycerol + H2O <=> Glycerol + Fatty acid (R01351, EC 3.1.1.23). Catalysed by acylglycerol lipase: C3V38_09675.
- Links D-Glyceraldehyde and D-Glycerate. D-Glyceraldehyde + NAD+ + H2O <=> D-Glycerate + NADH + H+ (R01752, EC 1.2.1.3). Catalysed by aldehyde dehydrogenase (NAD+): C3V38_04240.
- Links Triacylglycerol and 1,2-Diacyl-sn-glycerol. Triacylglycerol + H2O <=> 1,2-Diacyl-sn-glycerol + Fatty acid (R02250, EC 3.1.1.3). Catalysed by triacylglycerol lipase: C3V38_04135, C3V38_06840.
- Phosphatidate <=> CDP-diacylglycerol. CTP + Phosphatidate <=> Diphosphate + CDP-diacylglycerol (R01799, EC 2.7.7.41). Catalysed by phosphatidate cytidylyltransferase: C3V38_14975.
- Phosphatidate <=> 1-Acyl-sn-glycerol 3-phosphate. Phosphatidate + CoA <=> 1-Acyl-sn-glycerol 3-phosphate + Acyl-CoA (R02241, EC 2.3.1.51). Catalysed by 1-acyl-sn-glycerol-3-phosphate acyltransferase: C3V38_12070.
- 1,2-Diacyl-sn-glycerol <=> Phosphatidate. ATP + 1,2-Diacyl-sn-glycerol <=> ADP + Phosphatidate (R02240, EC 2.7.1.107). Catalysed by diacylglycerol kinase (ATP): C3V38_01970.
- Links Triacylglycerol and 1,2-Diacyl-sn-glycerol. Triacylglycerol + CoA <=> 1,2-Diacyl-sn-glycerol + Acyl-CoA (R02251, EC 2.3.1.20). Catalysed by wax synthase / diacylglycerol O-acyltransferase: C3V38_02120, C3V38_10255, C3V38_10725; diacylglycerol O-acyltransferase / trehalose O-mycolyltransferase / mycolyltransferase Ag85: C3V38_01600, C3V38_03345, C3V38_03375, C3V38_04025, C3V38_05425, C3V38_07655.
- ADP <=> ATP. ATP + NDP <=> ADP + Nucleoside triphosphate (R00331, EC 2.7.4.6). Catalysed by nucleoside-diphosphate kinase: C3V38_11390.
- L-Glutamate 5-semialdehyde <=> L-Glutamyl 5-phosphate. L-Glutamate 5-semialdehyde + Orthophosphate + NADP+ <=> L-Glutamyl 5-phosphate + NADPH + H+ (R03313, EC 1.2.1.41). Catalysed by glutamate-5-semialdehyde dehydrogenase: C3V38_11465.

This pathway is Biosynthesis of secondary metabolites - Dietzia sp. oral taxon 368.
KEGG pathway dit01110
